De Novo Triacylglycerol Biosynthesis TG(i-22:0/15:0/a-15:0) (SMP0111542, PW112585)

Organism: Bos taurus
Category: Metabolic
Propagated by homology from PW042613

Summary
A triglyceride (TG, triacylglycerol, TAG, or triacylglyceride) is an ester derived from glycerol and three fatty acids. Triglycerides are the main constituents of body fat in humans and other animals, as well as vegetable fat. They are also present in the blood to enable the bidirectional transference of adipose fat and blood glucose from the liver, and are a major component of human skin oils (Wikipedia). De novo biosynthesis of triglycerides is also known as the phosphatidic acid pathway, and it is mainly associated with the liver and adipose tissue. All membrane-localized enzymes are coloured dark green in the image. First, dihydroxyacetone phosphate (or glycerone phosphate) from glycolysis is used by the cytosolic enzyme glycerol-3-phosphate dehydrogenase [NAD(+)] to synthesize sn-glycerol 3-phosphate. Second, the mitochondrial outer membrane enzyme glycerol-3-phosphate acyltransferase esterifies an acyl-group to the sn-1 position of sn-glycerol 3-phosphate to form 1-acyl-sn-glycerol 3-phosphate (lysophosphatidic acid or LPA). The next three steps are localized to the endoplasmic reticulum membrane. The enzyme 1-acyl-sn-glycerol-3-phosphate acyltransferase converts LPA into phosphatidic acid (1,2-diacyl-sn-glycerol 3-phosphate) by esterifying an acyl-group to the sn-2 position of the glycerol backbone. Next, magnesium-dependent phosphatidate phosphatase catalyzes the conversion of phosphatidic acid into diacylglycerol. Last, the enzyme diacylglycerol O-acyltransferase synthesizes triacylglycerol from diacylglycerol and a fatty acyl-CoA.

Proteins
Glycerol-3-phosphate dehydrogenase [NAD(+)], cytoplasmic (GPD1, Q5EA88); Dihydroxyacetone phosphate acyltransferase (GNPAT, A4IF87); Lipin 1 (LPIN1, E1BPE8); Diacylglycerol O-acyltransferase 1 (DGAT1, Q8MK44); 1-acyl-sn-glycerol-3-phosphate acyltransferase alpha (AGPAT1, Q95JH2)

Metabolites
Anteisopentadecanoyl-CoA; Coenzyme A; DG(i-22:0/15:0/0:0); Dihydroxyacetone phosphate; Glycerol 3-phosphate; Hydrogen Ion; Isodocosanoyl-CoA; LPA(i-22:0/0:0); NAD; NADH; PA(i-22:0/15:0); Pentadecanoyl-CoA; Phosphate; TG(i-22:0/15:0/a-15:0); Water

Steps
1. NADH + Dihydroxyacetone phosphate + Hydrogen Ion => NAD + Glycerol 3-phosphate; catalysed by Glycerol-3-phosphate dehydrogenase [NAD(+)], cytoplasmic (GPD1)
2. Isodocosanoyl-CoA + Glycerol 3-phosphate => Coenzyme A + LPA(i-22:0/0:0); catalysed by Dihydroxyacetone phosphate acyltransferase (GNPAT)
3. Transport: LPA(i-22:0/0:0) [Mitochondrial Outer Membrane] => LPA(i-22:0/0:0) [Endoplasmic Reticulum Membrane]
4. LPA(i-22:0/0:0) + Pentadecanoyl-CoA => Coenzyme A + PA(i-22:0/15:0); catalysed by 1-acyl-sn-glycerol-3-phosphate acyltransferase alpha (AGPAT1)
5. Water + PA(i-22:0/15:0) => DG(i-22:0/15:0/0:0) + Phosphate; catalysed by Lipin 1 (LPIN1)
6. DG(i-22:0/15:0/0:0) + Anteisopentadecanoyl-CoA => Coenzyme A + TG(i-22:0/15:0/a-15:0); catalysed by Diacylglycerol O-acyltransferase 1 (DGAT1)

Linked pathways
Glycolysis via Dihydroxyacetone phosphate

References
PMID 8944226